EMBL GEMs Paenibacillus ihumii AT5: Murein Recycling
Organism: Paenibacillus ihumii AT5
11 reactions and 10 genes.
The model file names no subsystems; reactions are grouped by the subsystem or pathway that their identifiers have in BiGG, VMH, KEGG or MetaCyc, so a group may be only a fragment of its pathway.

reaction | equation | compartment | EC | gene rule | PMID
D-alanine-D-alanine dipeptidase | D-Alanyl-D-alanine + H2O → 2 D-Alanine | cytosol | 3.4.13.22 | WP_083485193.1 | -
Murein D,D-endopeptidase (murein4px4p) (periplasm) | H2O + Two disacharide linked murein units, tetrapeptide corsslinked tetrapeptide (A2pm->D-ala) (middle of chain) → Two linked disacharide tetrapeptide murein units (uncrosslinked, middle of chain) | periplasm | - | - | -
Murein lytic transglycosylase (murein4p4p) (periplasm) | Two linked disacharide tetrapeptide murein units (uncrosslinked, middle of chain) → 2 N-Acetyl-D-glucosamine(anhydrous)N-Acetylmuramyl-tetrapeptide | periplasm | - | WP_055107440.1 or WP_055108789.1 | -
N-Acetyl-D-glucosamine(anhydrous)N-Acetylmuramyl-tetrapeptide amidase (periplasm) | N-Acetyl-D-glucosamine(anhydrous)N-Acetylmuramyl-tetrapeptide + H2O → L-alanine-D-glutamate-meso-2,6-diaminoheptanedioate-D-alanine + N-Acetyl-D-glucosamine(anhydrous)N-Acetylmuramic acid | periplasm | - | WP_074048679.1 | -
Murein L,D-endopeptidase (murein5px3p) (periplasm) | H2O + Two disacharide linked murein units, pentapeptide corsslinked tripeptide (A2pm->A2pm) (middle of chain) → Two linked disacharide pentapeptide and tripeptide murein units (uncrosslinked, middle of chain) | periplasm | - | WP_055105696.1 or WP_055106456.1 or WP_055108400.1 or WP_055108412.1 or WP_083484809.1 | -
Murein lytic transglycosylase (murein4p3p) (periplasm) | Two linked disacharide tetrapeptide and tripeptide murein units (uncrosslinked, middle of chain) → N-Acetyl-D-glucosamine(anhydrous)N-Acetylmuramyl-tripeptide + N-Acetyl-D-glucosamine(anhydrous)N-Acetylmuramyl-tetrapeptide | periplasm | - | WP_055107440.1 or WP_055108789.1 | -
N-Acetyl-D-glucosamine(anhydrous)N-Acetylmuramyl-tripeptide amidase (periplasm) | N-Acetyl-D-glucosamine(anhydrous)N-Acetylmuramyl-tripeptide + H2O → L-alanine-D-glutamate-meso-2,6-diaminoheptanedioate + N-Acetyl-D-glucosamine(anhydrous)N-Acetylmuramic acid | periplasm | - | WP_074048679.1 | -
Tripeptide (LalaDgluMdap) transport via ABC system (periplasm) | ATP [cytosol] + H2O [cytosol] + L-alanine-D-glutamate-meso-2,6-diaminoheptanedioate [periplasm] → L-alanine-D-glutamate-meso-2,6-diaminoheptanedioate [cytosol] + ADP [cytosol] + H+ [cytosol] + Phosphate [cytosol] | several | - | - | -
L-alanyl-gamma-D-glutamyl-meso-diaminopimelate hydrolase | L-alanine-D-glutamate-meso-2,6-diaminoheptanedioate + H2O → Meso-2,6-Diaminoheptanedioate + L-alanine-D-glutamate | cytosol | - | - | -
L-alanyl-gamma-glutamate epimerase | L-alanine-D-glutamate ⇌ L-alanine-L-glutamate | cytosol | 5.1.1.20 | - | -
L-alanyl-gamma-L-glutamate peptidase | L-alanine-L-glutamate + H2O → L-Alanine + L-Glutamate | cytosol | 3.4.13.18 | WP_055107705.1 | -